BA (cumbof/muODE): formate assimilation into 5,10-methylenetetrahydrofolate
Organism: an organism or community that the file does not name
3 reactions and 2 genes.

reaction | equation | compartment | EC | gene rule | PMID
Formate:tetrahydrofolate ligase (ADP-forming) | ATP + Formate + Tetrahydrofolate => Phosphate + ADP + 10-Formyltetrahydrofolate | cytosol | 6.3.4.3 | AP009256_1_178 | -
5,10-Methenyltetrahydrofolate 5-hydrolase(decyclizing) | H2O + 5-10-Methenyltetrahydrofolate <=> H+ + 10-Formyltetrahydrofolate | cytosol | 3.5.4.9 | AP009256_1_694 | -
5,10-methylenetetrahydrofolate:NADP+ oxidoreductase | NADP + 5-10-Methylenetetrahydrofolate <=> NADPH + 5-10-Methenyltetrahydrofolate | cytosol | 1.5.1.5 | AP009256_1_694 | -